Nitrotoluene degradation in Campylobacter jejuni subsp. doylei
Subsystem of 32021.6 (emmamglass/PATHGENN), a genome-scale metabolic model of Campylobacter jejuni subsp. doylei. It holds 3 reactions and 3 genes.
The model file names no subsystems; reactions are grouped by the subsystem or pathway that their identifiers have in BiGG, VMH, KEGG or MetaCyc, so a group may be only a fragment of its pathway.
The model names genes by KEGG entries, such as poi:BOP93_21200. These are probably homologs, not this organism's own genes.

1. rxn07804 (rxn07804_c), EC 1.-.-.-
   Trinitrotoluene + 2 NADPH + 2 H+ <=> 4-Hydroxylamino-2,6-dinitrotoluene + H2O + 2 NADP  (cytosol)
   Genes: poi:BOP93_21200 or oci:FEZ18_14110 or arb:A9P82_08655

2. rxn07807 (rxn07807_c), EC 1.-.-.-
   2 NADH + 2 H+ + Trinitrotoluene <=> H2O + 2 NAD + 4-Hydroxylamino-2,6-dinitrotoluene  (cytosol)
   Genes: poi:BOP93_21200 or oci:FEZ18_14110 or arb:A9P82_08655

3. rxn07832 (rxn07832_c), EC 1.-.-.-
   2 NADH + 2 H+ + Trinitrotoluene <=> 2-Hydroxylamino-4,6-dinitrotoluene + H2O + 2 NAD  (cytosol)
   Genes: poi:BOP93_21200 or oci:FEZ18_14110 or arb:A9P82_08655